iCN718 strain model 470.2911: Glycine, serine and threonine metabolism
Organism: Acinetobacter baumannii strain 470.2911
20 reactions and 36 genes.

1. Aspartate kinase, EC 2.7.2.4
   L-Aspartate + ATP C10H12N5O13P3 -> 4-Phospho-L-aspartate + ADP C10H12N5O10P2  (cytosol)
   Genes: ABAYE2596

2. Aspartate-semialdehyde dehydrogenase, EC 1.2.1.11
   4-Phospho-L-aspartate + H+ + NADPH -> L-Aspartate 4-semialdehyde + NADP+ + Phosphate  (cytosol)
   Genes: ABAYE3348

3. Homoserine kinase, EC 2.7.1.39
   ATP C10H12N5O13P3 + L-Homoserine -> ADP C10H12N5O10P2 + H+ + O-Phospho-L-homoserine  (cytosol)
   Genes: ABAYE0244

4. Threonine synthase, EC 4.2.3.1
   H2O + O-Phospho-L-homoserine -> Phosphate + L-Threonine  (cytosol)
   Genes: ABAYE3531

5. L-threonine deaminase, EC 4.3.1.19
   L-Threonine -> 2-Oxobutanoate + Ammonium  (cytosol)
   Genes: ABAYE0691 or ABAYE1083 or ABAYE1649

6. Threonyl-tRNA synthetase, EC 6.1.1.3
   ATP C10H12N5O13P3 + L-Threonine + TRNA(Thr) -> AMP C10H12N5O7P + Diphosphate + L-Threonyl-tRNA(Thr)  (cytosol)
   Genes: ABAYE3169

7. Phosphoglycerate dehydrogenase, EC 1.1.1.95
   3-Phospho-D-glycerate + NAD+ -> 3-Phosphohydroxypyruvate + H+ + NADH  (cytosol)
   Genes: ABAYE0332

8. Phosphoserine transaminase, EC 2.6.1.52
   3-Phosphohydroxypyruvate + L-Glutamate -> 2-Oxoglutarate + O-Phospho-L-serine  (cytosol)
   Genes: ABAYE0877

9. DABAAT, EC 2.6.1.76
   L-2,4-Diaminobutanoate + 2-Oxoglutarate + 2 H+ -> L-Aspartate 4-semialdehyde + L-Glutamate  (cytosol)
   Genes: ABAYE1026

10. Phosphoserine phosphatase (L-serine), EC 3.1.3.3
   H2O + O-Phospho-L-serine -> Phosphate + L-Serine  (cytosol)
   Genes: ABAYE0098

11. L-serine deaminase, EC 4.3.1.15, 4.3.1.17, 4.3.1.19
   L-Serine <-> Ammonium + Pyruvate  (cytosol)
   Genes: ABAYE2377 or (ABAYE0691 or ABAYE1083 or ABAYE1649)

12. D-serine deaminase, EC 4.3.1.18
   D-Serine <-> Ammonium + Pyruvate  (cytosol)
   Genes: ABAYE2819

13. Seryl-tRNA synthetase, EC 6.1.1.11
   ATP C10H12N5O13P3 + L-Serine + TRNA(Ser) -> AMP C10H12N5O7P + Diphosphate + L-Seryl-tRNA(Ser)  (cytosol)
   Genes: ABAYE0757

14. Glycine hydroxymethyltransferase, reversible, EC 2.1.2.1
   L-Serine + 5,6,7,8-Tetrahydrofolate <-> Glycine + H2O + 5,10-Methylenetetrahydrofolate  (cytosol)
   Genes: ABAYE2577 or ABAYE2646

15. Glycyl-tRNA synthetase, EC 6.1.1.14
   ATP C10H12N5O13P3 + Glycine + TRNA(Gly) -> AMP C10H12N5O7P + Glycyl-tRNA(Gly) + Diphosphate  (cytosol)
   Genes: ABAYE0367 and ABAYE0368

16. Dihydrolipoamide dehydrogenase
   Dihydrolipoyl carrier protein LarG + NAD+ -> H+ + Lipoyl carrier protein LarG + NADH  (cytosol)
   Genes: ABAYE0505 or ABAYE0782 or ABAYE1945

17. Betaine-aldehyde dehydrogenase, EC 1.2.1.8
   Betaine aldehyde + H2O + NAD+ -> Glycine betaine + 2 H+ + NADH  (cytosol)
   Genes: ABAYE1066 or ABAYE2867

18. BEF
   Betaine aldehyde + FAD + H2O -> FADH2 + Glycine betaine + 2 H+  (cytosol)
   Genes: ABAYE2868

19. CAOPT
   Aminoacetone + O2 <-> Hydrogen peroxide + Methylglyoxal + Ammonia  (cytosol)
   Genes: tynA [ABAYE1710]

20. Aldose reductase (methylglyoxal), EC 1.1.1, 1.1.1.-
   H+ + Methylglyoxal + NADPH -> Acetol cytosol + NADP+  (cytosol)
   Genes: ABAYE0043 or ABAYE0109 or ABAYE0479 or ABAYE1356 or ABAYE2589 or ABAYE2607 or ABAYE2613 or ABAYE2845 or ABAYE3187 or ABAYE3378